One subsystem of v1 (niazchebuet/mazie_CH), a genome-scale metabolic model of Zea mays: 29 reactions and 23 genes.
The model file names no subsystems; reactions are grouped by the subsystem or pathway that their identifiers have in BiGG, VMH, KEGG or MetaCyc, so a group may be only a fragment of its pathway.

1. chitobiose N-acetylglucosaminohydrolase
   H2O + Chitobiose -> 2 N-Acetyl-D-Glucosamine  ( Bundle sheath cytosol)
   Genes: LOC100280178 [GRMZM2G134251] or LOC103630365 [GRMZM2G121514]

2. chitobiose N-acetylglucosaminohydrolase
   H2O + Chitobiose -> 2 N-Acetyl-D-Glucosamine  ( Bundle sheath plastid)
   Genes: LOC100280178 [GRMZM2G134251] or LOC103630365 [GRMZM2G121514]

3. chitobiose N-acetylglucosaminohydrolase
   H2O + Chitobiose -> 2 N-Acetyl-D-Glucosamine  ( Mesophyll cytosol)
   Genes: LOC100280178 [GRMZM2G134251] or LOC103630365 [GRMZM2G121514]

4. chitobiose N-acetylglucosaminohydrolase
   H2O + Chitobiose -> 2 N-Acetyl-D-Glucosamine  ( Mesophyll plastid)
   Genes: LOC100280178 [GRMZM2G134251] or LOC103630365 [GRMZM2G121514]

5. NADH ferricytochrome-b5 oxidoreductase
   NADH + 2 Ferricytochrome B5 <-> H+ + NAD + 2 Ferrocytochrome B5  ( Bundle sheath plastid)
   Genes: LOC100126901 [GRMZM2G157263] or LOC103626012 [GRMZM2G127972] or LOC103636561 [GRMZM2G076206] or LOC103626012 [GRMZM2G127972] or LOC100126901 [fcr2] or LOC103626012 [GRMZM2G127972] or GRMZM2G422581 or LOC103626012 [GRMZM2G127972] or LOC103649684 [GRMZM2G061830] or LOC103626012 [GRMZM2G127972] or LOC100191335 [GRMZM2G133213] or LOC103636561 [GRMZM2G076206] or LOC100126901 [fcr2] or LOC103636561 [GRMZM2G076206] or GRMZM2G422581 or LOC103636561 [GRMZM2G076206] or LOC103649684 [GRMZM2G061830] or LOC103636561 [GRMZM2G076206] or LOC100191335 [GRMZM2G133213] or LOC100126901 [fcr2] or GRMZM2G422581 or LOC100126901 [fcr2] or LOC103649684 [GRMZM2G061830] or LOC100126901 [fcr2] or LOC100191335 [GRMZM2G133213] or GRMZM2G422581 or LOC103649684 [GRMZM2G061830] or GRMZM2G422581 or LOC100191335 [GRMZM2G133213] or LOC103649684 [GRMZM2G061830] or LOC100191335 [GRMZM2G133213]

6. NADH ferricytochrome-b5 oxidoreductase
   NADH + 2 Ferricytochrome B5 <-> H+ + NAD + 2 Ferrocytochrome B5  ( Mesophyll cytosol)
   Genes: LOC100126901 [GRMZM2G157263] or LOC103626012 [GRMZM2G127972] or LOC103636561 [GRMZM2G076206] or LOC103626012 [GRMZM2G127972] or LOC100126901 [fcr2] or LOC103626012 [GRMZM2G127972] or GRMZM2G422581 or LOC103626012 [GRMZM2G127972] or LOC103649684 [GRMZM2G061830] or LOC103626012 [GRMZM2G127972] or LOC100191335 [GRMZM2G133213] or LOC103636561 [GRMZM2G076206] or LOC100126901 [fcr2] or LOC103636561 [GRMZM2G076206] or GRMZM2G422581 or LOC103636561 [GRMZM2G076206] or LOC103649684 [GRMZM2G061830] or LOC103636561 [GRMZM2G076206] or LOC100191335 [GRMZM2G133213] or LOC100126901 [fcr2] or GRMZM2G422581 or LOC100126901 [fcr2] or LOC103649684 [GRMZM2G061830] or LOC100126901 [fcr2] or LOC100191335 [GRMZM2G133213] or GRMZM2G422581 or LOC103649684 [GRMZM2G061830] or GRMZM2G422581 or LOC100191335 [GRMZM2G133213] or LOC103649684 [GRMZM2G061830] or LOC100191335 [GRMZM2G133213]

7. NADH ferricytochrome-b5 oxidoreductase
   NADH + 2 Ferricytochrome B5 <-> NAD + H+ + 2 Ferrocytochrome B5  ( Mesophyll plastid)
   Genes: LOC100126901 [GRMZM2G157263] or LOC103626012 [GRMZM2G127972] or LOC103636561 [GRMZM2G076206] or LOC103626012 [GRMZM2G127972] or LOC100126901 [fcr2] or LOC103626012 [GRMZM2G127972] or GRMZM2G422581 or LOC103626012 [GRMZM2G127972] or LOC103649684 [GRMZM2G061830] or LOC103626012 [GRMZM2G127972] or LOC100191335 [GRMZM2G133213] or LOC103636561 [GRMZM2G076206] or LOC100126901 [fcr2] or LOC103636561 [GRMZM2G076206] or GRMZM2G422581 or LOC103636561 [GRMZM2G076206] or LOC103649684 [GRMZM2G061830] or LOC103636561 [GRMZM2G076206] or LOC100191335 [GRMZM2G133213] or LOC100126901 [fcr2] or GRMZM2G422581 or LOC100126901 [fcr2] or LOC103649684 [GRMZM2G061830] or LOC100126901 [fcr2] or LOC100191335 [GRMZM2G133213] or GRMZM2G422581 or LOC103649684 [GRMZM2G061830] or GRMZM2G422581 or LOC100191335 [GRMZM2G133213] or LOC103649684 [GRMZM2G061830] or LOC100191335 [GRMZM2G133213]

8. UDP-glucose 4,6-hydro-lyase (UDP-4-dehydro-6-deoxy-D-glucose-forming)
   UDP-Glucose -> H2O + UDP-4-Dehydro-6-Deoxy-D-Glucose  ( Bundle sheath cytosol)
   Genes: LOC100285088 [GRMZM2G166767] or sm1 [GRMZM2G031311] or LOC100285088 [GRMZM2G166767] or LOC103634467 [GRMZM2G044281] or sm1 [GRMZM2G031311] or LOC103634467 [GRMZM2G044281]

9. UDP-4-dehydro-6-deoxy-glucose 3,5-epimerase
   UDP-4-Dehydro-6-Deoxy-D-Glucose -> UDP-4-Keto-Rhamnose  ( Bundle sheath cytosol)

10. UDP-L-rhamnose NADP+ 4-oxidoreductase
   H+ + NADPH + UDP-4-Keto-Rhamnose -> NADP + UDP-L-Rhamnose  ( Bundle sheath cytosol)

11. UDP-glucose 4,6-hydro-lyase (UDP-4-dehydro-6-deoxy-D-glucose-forming)
   UDP-Glucose -> H2O + UDP-4-Dehydro-6-Deoxy-D-Glucose  ( Mesophyll cytosol)
   Genes: LOC100285088 [GRMZM2G166767] or sm1 [GRMZM2G031311] or LOC100285088 [GRMZM2G166767] or LOC103634467 [GRMZM2G044281] or sm1 [GRMZM2G031311] or LOC103634467 [GRMZM2G044281]

12. UDP-4-dehydro-6-deoxy-glucose 3,5-epimerase
   UDP-4-Dehydro-6-Deoxy-D-Glucose -> UDP-4-Keto-Rhamnose  ( Mesophyll cytosol)

13. UDP-L-rhamnose NADP+ 4-oxidoreductase
   H+ + NADPH + UDP-4-Keto-Rhamnose -> NADP + UDP-L-Rhamnose  ( Mesophyll cytosol)

14. UDP-D-glucuronate carboxy-lyase (UDP-D-apiose-forming)
   UDP-Glucuronate -> CO2 + UDP-Apiose  ( Bundle sheath cytosol)

15. UDP-D-glucuronate carboxy-lyase (UDP-D-apiose-forming)
   UDP-Glucuronate -> CO2 + UDP-Apiose  ( Mesophyll cytosol)

16. UDP-L-arabinose 4-epimerase
   UDP-D-Xylose -> UDP-L-Arabinose  ( Bundle sheath cytosol)
   Genes: LOC100280696 [GRMZM2G040397] or LOC100383103 [GRMZM2G145460] or LOC100280696 [GRMZM2G040397] or GRMZM2G325296 or LOC100280696 [GRMZM2G040397] or GRMZM2G331485 or LOC100383103 [GRMZM2G145460] or GRMZM2G325296 or LOC100383103 [GRMZM2G145460] or GRMZM2G331485 or GRMZM2G325296 or GRMZM2G331485

17. UDP-L-arabinose 4-epimerase
   UDP-D-Xylose -> UDP-L-Arabinose  ( Mesophyll cytosol)
   Genes: LOC100280696 [GRMZM2G040397] or LOC100383103 [GRMZM2G145460] or LOC100280696 [GRMZM2G040397] or GRMZM2G325296 or LOC100280696 [GRMZM2G040397] or GRMZM2G331485 or LOC100383103 [GRMZM2G145460] or GRMZM2G325296 or LOC100383103 [GRMZM2G145460] or GRMZM2G331485 or GRMZM2G325296 or GRMZM2G331485

18. ATP L-arabinose 1-phosphotransferase
   ATP + L-Arabinose -> ADP + Beta-L-Arabinose 1-Phosphate  ( Bundle sheath cytosol)
   Genes: LOC103654924 [GRMZM2G165931]

19. UTP beta-L-arabinose-1-phosphate uridylyltransferase
   UTP + Beta-L-Arabinose 1-Phosphate -> Diphosphate + UDP-L-Arabinose  ( Bundle sheath cytosol)
   Genes: LOC100285949 [GRMZM2G161493] or LOC103625925 [GRMZM2G396565] or LOC100285949 [GRMZM2G161493] or LOC100382378 [GRMZM2G116586] or LOC103625925 [GRMZM2G396565] or LOC100382378 [GRMZM2G116586]

20. ATP L-arabinose 1-phosphotransferase
   ATP + L-Arabinose -> ADP + Beta-L-Arabinose 1-Phosphate  ( Mesophyll cytosol)
   Genes: LOC103654924 [GRMZM2G165931]

21. UTP beta-L-arabinose-1-phosphate uridylyltransferase
   UTP + Beta-L-Arabinose 1-Phosphate -> Diphosphate + UDP-L-Arabinose  ( Mesophyll cytosol)
   Genes: LOC100285949 [GRMZM2G161493] or LOC103625925 [GRMZM2G396565] or LOC100285949 [GRMZM2G161493] or LOC100382378 [GRMZM2G116586] or LOC103625925 [GRMZM2G396565] or LOC100382378 [GRMZM2G116586]

22. acetyl-CoA D-glucosamine-6-phosphate N-acetyltransferase
   Acetyl-CoA + D-Glucosamine 6-Phosphate -> CoA + N-Acetyl-D-Glucosamine 6-Phosphate  ( Mesophyll cytosol)
   Genes: LOC100283428 [GRMZM2G011624]

23. N-Acetyl-D-glucosamine 1-phosphate 1,6-phosphomutase
   N-Acetyl-D-Glucosamine 6-Phosphate -> N-Acetyl-Alpha-D-Glucosamine 1-Phosphate  ( Mesophyll cytosol)
   Genes: LOC103649574 [GRMZM2G166597]

24. UTP N-acetyl-alpha-D-glucosamine-1-phosphate uridylyltransferase
   UTP + N-Acetyl-Alpha-D-Glucosamine 1-Phosphate -> UDP-N-Acetyl-Alpha-D-Glucosamine + Diphosphate  ( Mesophyll cytosol)
   Genes: LOC100279878 [GRMZM2G044629]

25. UDP-D-galacturonate carboxy-lyase
   UDP-D-Galacturonate -> CO2 + UDP-L-Arabinose  ( Bundle sheath cytosol)

26. UDP-D-galacturonate carboxy-lyase
   UDP-D-Galacturonate -> CO2 + UDP-L-Arabinose  ( Bundle sheath plastid)

27. UDP-D-galacturonate carboxy-lyase
   UDP-D-Galacturonate -> CO2 + UDP-L-Arabinose  ( Mesophyll cytosol)

28. UDP-6-sulfo-6-deoxyglucose sulfohydrolase
   Sulfite + UDP-Glucose -> H2O + UDP-6-Sulfoquinovose  ( Bundle sheath plastid)
   Genes: LOC100282424 [GRMZM2G053322]

29. UDP-6-sulfo-6-deoxyglucose sulfohydrolase
   Sulfite + UDP-Glucose -> H2O + UDP-6-Sulfoquinovose  ( Mesophyll plastid)
   Genes: LOC100282424 [GRMZM2G053322]

Subsystem: Amino sugar and nucleotide sugar metabolism